205920.11 (emmamglass/PATHGENN): Folate biosynthesis
Organism: Ehrlichia chaffeensis str. Arkansas
10 reactions and 6 genes.
The model file names no subsystems; reactions are grouped by the subsystem or pathway that their identifiers have in BiGG, VMH, KEGG or MetaCyc, so a group may be only a fragment of its pathway.
The model names genes by KEGG entries, such as cis:CINS_0951. These are probably homologs, not this organism's own genes.

reaction | equation | compartment | EC | gene rule | PMID
rxn20499_c: Aminodeoxychorismate Synthase | Chorismate + L-Glutamine <=> ADC + L-Glutamate | cytosol | 2.6.1.85 | cis:CINS_0951 | -
rxn19488_c: 7,8-dihydrofolate synthetase | Dihydropteroate + ATP + L-Glutamate => Dihydrofolate + ADP + Phosphate + H+ | cytosol | 6.3.2.12, 6.3.2.17 | ech:ECH_0702 | -
rxn30368_c: Dihydroneopterin Aldolase | Dihydroneopterin <=> Glycolaldehyde + 6-hydroxymethyl dihydropterin | cytosol | 4.1.2.25 | ech:ECH_0642 | -
rxn30369_c: 2-Amino-4-hydroxy-6-hydroxymethyl-7,8-dihydropteridine:4- | ABEE + 6-hydroxymethyl dihydropterin <=> H2O + Dihydropteroate | cytosol | 2.5.1.15 | ech:ECH_0381 | -
rxn30396_c: 2-amino-4-hydroxy-6-hydroxymethyldihydropteridine diphosphokinase | ATP + 6-hydroxymethyl dihydropterin <=> AMP + 2 H+ + 2-Amino-4-hydroxy-6-hydroxymethyl-7-8-dihydropteridinediphosphate | cytosol | 2.7.6.3 | ech:ECH_0350 | -
rxn30380_c: (2-amino-4-hydroxy-7,8-dihydropteridin-6-yl)methyl-diphosphate:4-aminobenzoate 2-amino-4-hydroxydihydropteridine-6-methenyltransferase | ABEE + 2-Amino-4-hydroxy-6-hydroxymethyl-7-8-dihydropteridinediphosphate => PPi + Dihydropteroate | cytosol | 2.5.1.15 | ech:ECH_0381 | -
rxn00302_c: Gtp 8,9-Hydrolase | H2O + GTP => Formamidopyrimidine nucleoside triphosphate + H+ | cytosol | 3.5.4.16 | ech:ECH_0651 | -
rxn03419_c: Formamidopyrimidine Nucleoside Triphosphate Amidohydrolase | H2O + Formamidopyrimidine nucleoside triphosphate <=> 2,5-Diaminopyrimidine nucleoside triphosphate + Formate + H+ | cytosol | 3.5.4.16 | ech:ECH_0651 | -
rxn03421_c: 2,5-Diaminopyrimidine Nucleoside Triphosphate Mutase | 2,5-Diaminopyrimidine nucleoside triphosphate <=> 2,5-Diamino-6-(5'-triphosphoryl-3',4'-trihydroxy-2'-oxopentyl)- amino-4-oxopyrimidine | cytosol | 3.5.4.16 | ech:ECH_0651 | -
rxn03174_c: 2-Amino-4-Hydroxy-6-(Erythro-1,2,3-Trihydroxypropyl) Dihydropteridine Triphosphate Hydrolase | 2,5-Diamino-6-(5'-triphosphoryl-3',4'-trihydroxy-2'-oxopentyl)- amino-4-oxopyrimidine => 7,8-Dihydroneopterin 3'-triphosphate + H2O | cytosol | 3.5.4.16 | ech:ECH_0651 | -